A KEGG organism pathway
Organism: Candidatus Methanomassiliicoccus intestinalis Issoire-Mx1 (Prokaryotes > Archaea > Thermoplasmatota > Methanomassiliicoccus)
The steps and any description are KEGG's general ones. This genome's genes are matched to them by orthology.

[Reaction sequence 1]
1. Methylamine => 2-(Methylthio)ethanesulfonate. Methylamine + Coenzyme M <=> Ammonia + 2-(Methylthio)ethanesulfonate (R09998, EC 2.1.1.247, 2.1.1.248). Catalysed by [methyl-Co(III) methylamine-specific corrinoid protein]:coenzyme M methyltransferase: MMINT_09350; methylamine---corrinoid protein Co-methyltransferase: MMINT_08870, MMINT_08950.
2. New starting compound: Dimethylamine => 2-(Methylthio)ethanesulfonate. Dimethylamine + Coenzyme M <=> 2-(Methylthio)ethanesulfonate + Methylamine (R09999, EC 2.1.1.247, 2.1.1.249). Catalysed by [methyl-Co(III) methylamine-specific corrinoid protein]:coenzyme M methyltransferase: MMINT_09350; dimethylamine---corrinoid protein Co-methyltransferase: MMINT_09020; dimethylamine corrinoid protein: MMINT_09030.
3. New starting compound: Trimethylamine => 2-(Methylthio)ethanesulfonate. Trimethylamine + Coenzyme M <=> 2-(Methylthio)ethanesulfonate + Dimethylamine (R09124, EC 2.1.1.247, 2.1.1.250). Catalysed by [methyl-Co(III) methylamine-specific corrinoid protein]:coenzyme M methyltransferase: MMINT_09350; trimethylamine---corrinoid protein Co-methyltransferase: MMINT_09010; trimethylamine corrinoid protein: MMINT_08880, MMINT_08940, MMINT_09000.
4. 2-(Methylthio)ethanesulfonate + Coenzyme B => Methane + Coenzyme M 7-mercaptoheptanoylthreonine-phosphate heterodisulfide. Coenzyme B + 2-(Methylthio)ethanesulfonate <=> Coenzyme M 7-mercaptoheptanoylthreonine-phosphate heterodisulfide + Methane (R04541, EC 2.8.4.1). Catalysed by methyl-coenzyme M reductase alpha subunit: MMINT_15640; methyl-coenzyme M reductase beta subunit: MMINT_15670; methyl-coenzyme M reductase gamma subunit: MMINT_15650.
5. Coenzyme M 7-mercaptoheptanoylthreonine-phosphate heterodisulfide => Coenzyme B. Coenzyme B + Coenzyme M + 2 Oxidized ferredoxin <=> Coenzyme M 7-mercaptoheptanoylthreonine-phosphate heterodisulfide + 2 Reduced ferredoxin + 2 H+ (R11931, EC 1.8.7.3). Catalysed by heterodisulfide reductase subunit A2: MMINT_00350, MMINT_04810; heterodisulfide reductase subunit B2: MMINT_03230; heterodisulfide reductase subunit C2: MMINT_03240. Alternatively: Coenzyme M 7-mercaptoheptanoylthreonine-phosphate heterodisulfide + Dihydromethanophenazine <=> Coenzyme B + Coenzyme M + Methanophenazine (R04540, EC 1.8.98.1). Catalysed by heterodisulfide reductase subunit D: MMINT_01020. Alternatively: Coenzyme B + Coenzyme M + 2 Coenzyme F420 + 2 Reduced ferredoxin + 2 H+ <=> Coenzyme M 7-mercaptoheptanoylthreonine-phosphate heterodisulfide + 2 Reduced coenzyme F420 + 2 Oxidized ferredoxin (R11928, EC 1.8.98.4). Catalysed by heterodisulfide reductase subunit A2: MMINT_00350, MMINT_04810; heterodisulfide reductase subunit B2: MMINT_03230; heterodisulfide reductase subunit C2: MMINT_03240. Alternatively: Coenzyme B + Coenzyme M + 2 Reduced ferredoxin + 2 H+ <=> Coenzyme M 7-mercaptoheptanoylthreonine-phosphate heterodisulfide + 2 Oxidized ferredoxin + 2 Hydrogen (R11943, EC 1.8.98.5). Catalysed by heterodisulfide reductase subunit A2: MMINT_00350, MMINT_04810; heterodisulfide reductase subunit B2: MMINT_03230; heterodisulfide reductase subunit C2: MMINT_03240; F420-non-reducing hydrogenase large subunit: MMINT_04840; F420-non-reducing hydrogenase iron-sulfur subunit: MMINT_04820; F420-non-reducing hydrogenase small subunit: MMINT_04830. Alternatively: Coenzyme B + Coenzyme M + 2 Reduced ferredoxin + 2 CO2 + 2 H+ <=> Coenzyme M 7-mercaptoheptanoylthreonine-phosphate heterodisulfide + 2 Oxidized ferredoxin + 2 Formate (R11944, EC 1.8.98.6). Catalysed by heterodisulfide reductase subunit A2: MMINT_00350, MMINT_04810; heterodisulfide reductase subunit B2: MMINT_03230; heterodisulfide reductase subunit C2: MMINT_03240; F420-non-reducing hydrogenase iron-sulfur subunit: MMINT_04820.

[Reaction sequence 2]
1. D-Fructose 6-phosphate + D-Glyceraldehyde 3-phosphate <=> D-Erythrose 4-phosphate + D-Xylulose 5-phosphate (R01067, EC 2.2.1.1). Catalysed by transketolase: MMINT_17770, MMINT_17780.
2. D-Erythrose 4-phosphate + D-Fructose 6-phosphate <=> Sedoheptulose 7-phosphate + D-Glyceraldehyde 3-phosphate. Sedoheptulose 7-phosphate + D-Glyceraldehyde 3-phosphate <=> D-Erythrose 4-phosphate + D-Fructose 6-phosphate (R08575, EC 2.2.1.2). Catalysed by transaldolase: MMINT_17760.
3. Sedoheptulose 7-phosphate + D-Glyceraldehyde 3-phosphate <=> D-Ribose 5-phosphate + D-Xylulose 5-phosphate (R01641, EC 2.2.1.1). Catalysed by transketolase: MMINT_17770, MMINT_17780.
4. D-Xylulose 5-phosphate <=> D-Ribulose 5-phosphate. D-Ribulose 5-phosphate <=> D-Xylulose 5-phosphate (R01529, EC 5.1.3.1). Catalysed by ribulose-phosphate 3-epimerase: MMINT_07420.
5. D-Ribulose 5-phosphate <=> D-Ribose 5-phosphate. D-Ribose 5-phosphate <=> D-Ribulose 5-phosphate (R01056, EC 5.3.1.6). Catalysed by ribose 5-phosphate isomerase A: MMINT_05570.

[Reaction sequence 3]
1. Oxaloacetate + Acetyl-CoA <=> Citrate. Citrate + CoA <=> Acetyl-CoA + H2O + Oxaloacetate (R00351, EC 2.3.3.1, 2.3.3.5). Catalysed by citrate synthase: MMINT_18640.
2. Citrate => Isocitrate. Citrate <=> cis-Aconitate + H2O (R01325, EC 4.2.1.3). Catalysed by aconitate hydratase: MMINT_07370. Then: Isocitrate <=> cis-Aconitate + H2O (R01900, EC 4.2.1.3). Catalysed by aconitate hydratase: MMINT_07370. Alternatively: Citrate <=> Isocitrate (R01324, EC 4.2.1.3). Catalysed by aconitate hydratase: MMINT_07370.
3. Isocitrate <=> 2-Oxoglutarate. Isocitrate + NAD+ <=> 2-Oxoglutarate + CO2 + NADH + H+ (R00709, EC 1.1.1.41). Catalysed by isocitrate dehydrogenase (NAD+): MMINT_05170.

[Reaction sequence 4]
1. D-Fructose 6-phosphate <=> D-arabino-Hex-3-ulose 6-phosphate. D-arabino-Hex-3-ulose 6-phosphate <=> D-Fructose 6-phosphate (R05339, EC 5.3.1.27). Catalysed by 6-phospho-3-hexuloisomerase: MMINT_16580; 3-hexulose-6-phosphate synthase / 6-phospho-3-hexuloisomerase: MMINT_19420.
2. D-arabino-Hex-3-ulose 6-phosphate <=> D-Ribulose 5-phosphate. D-Ribulose 5-phosphate + Formaldehyde <=> D-arabino-Hex-3-ulose 6-phosphate (R05338, EC 4.1.2.43). Catalysed by 3-hexulose-6-phosphate synthase / 6-phospho-3-hexuloisomerase: MMINT_19420.
3. D-Ribulose 5-phosphate <=> D-Ribose 5-phosphate. Reaction R01056 (MMINT_05570), as in step 5 of reaction sequence 2.

[Reaction sequence 5]
1. L-Serine => O-Acetyl-L-serine. L-Serine + Acetyl-CoA <=> O-Acetyl-L-serine + CoA (R00586, EC 2.3.1.30). Catalysed by serine O-acetyltransferase: MMINT_08710.
2. O-Acetyl-L-serine + Hydrogen sulfide => L-Cysteine. O-Acetyl-L-serine + Hydrogen sulfide <=> L-Cysteine + Acetate (R00897, EC 2.5.1.47). Catalysed by cysteine synthase: MMINT_11280.

[Reaction sequence 6 (genes listed for only part of it)]
1. CO2 + D-Ribulose 1,5-bisphosphate => 3-Phospho-D-glycerate. D-Ribulose 1,5-bisphosphate + CO2 + H2O <=> 2 3-Phospho-D-glycerate (R00024, EC 4.1.1.39). Catalysed by ribulose-bisphosphate carboxylase large chain: MMINT_17700.
2. 3-Phospho-D-glycerate <=> 3-Phospho-D-glyceroyl phosphate. ATP + 3-Phospho-D-glycerate <=> ADP + 3-Phospho-D-glyceroyl phosphate (R01512, EC 2.7.2.3). Catalysed by phosphoglycerate kinase: pgk (MMINT_02310).
3. 3-Phospho-D-glyceroyl phosphate <=> D-Glyceraldehyde 3-phosphate. D-Glyceraldehyde 3-phosphate + Orthophosphate + NAD+ <=> 3-Phospho-D-glyceroyl phosphate + NADH + H+ (R01061, EC 1.2.1.59). Catalysed by glyceraldehyde-3-phosphate dehydrogenase (NAD(P)+) (phosphorylating): MMINT_02260. Alternatively: D-Glyceraldehyde 3-phosphate + Orthophosphate + NADP+ <=> 3-Phospho-D-glyceroyl phosphate + NADPH + H+ (R01063, EC 1.2.1.59). Catalysed by glyceraldehyde-3-phosphate dehydrogenase (NAD(P)+) (phosphorylating): MMINT_02260.
4. D-Glyceraldehyde 3-phosphate <=> Glycerone phosphate (R01015, EC 5.3.1.1). Catalysed by triosephosphate isomerase (TIM): MMINT_11880.
5. D-Glyceraldehyde 3-phosphate + Glycerone phosphate <=> D-Fructose 1,6-bisphosphate. D-Fructose 1,6-bisphosphate <=> Glycerone phosphate + D-Glyceraldehyde 3-phosphate (R01068, EC 4.1.2.13). Catalysed by fructose 1,6-bisphosphate aldolase/phosphatase: MMINT_11890; fructose-bisphosphate aldolase / 2-amino-3,7-dideoxy-D-threo-hept-6-ulosonate synthase: MMINT_14400.
6. D-Fructose 1,6-bisphosphate => D-Fructose 6-phosphate. D-Fructose 1,6-bisphosphate + H2O <=> D-Fructose 6-phosphate + Orthophosphate (R00762, EC 3.1.3.11). Catalysed by fructose 1,6-bisphosphate aldolase/phosphatase: MMINT_11890.
7. D-Fructose 6-phosphate + D-Glyceraldehyde 3-phosphate <=> D-Erythrose 4-phosphate + D-Xylulose 5-phosphate. Reaction R01067 (MMINT_17770, MMINT_17780), as in step 1 of reaction sequence 2.
8. D-Erythrose 4-phosphate + Glycerone phosphate => Sedoheptulose 1,7-bisphosphate. Reaction R01829. No gene is listed for this step.
9. From the product of step 7: D-Erythrose 4-phosphate + D-Fructose 6-phosphate <=> Sedoheptulose 7-phosphate + D-Glyceraldehyde 3-phosphate. Reaction R08575 (MMINT_17760), as in step 2 of reaction sequence 2.
10. From the product of step 8: Sedoheptulose 1,7-bisphosphate => Sedoheptulose 7-phosphate. Reaction R01845. No gene is listed for this step.
11. Sedoheptulose 7-phosphate + D-Glyceraldehyde 3-phosphate <=> D-Ribose 5-phosphate + D-Xylulose 5-phosphate. Reaction R01641 (MMINT_17770, MMINT_17780), as in step 3 of reaction sequence 2.
12. D-Ribose 5-phosphate <=> D-Ribulose 5-phosphate. Reaction R01056 (MMINT_05570), as in step 5 of reaction sequence 2.
13. From the product of step 11: D-Xylulose 5-phosphate <=> D-Ribulose 5-phosphate. Reaction R01529 (MMINT_07420), as in step 4 of reaction sequence 2.
14. D-Ribulose 5-phosphate => D-Ribulose 1,5-bisphosphate. Reaction R01523. No gene is listed for this step.

[Reaction sequence 7 (genes listed for only part of it)]
1. Acetate <=> Acetyl phosphate. Reaction R00315. No gene is listed for this step.
2. Acetyl phosphate <=> Acetyl-CoA. Reaction R00230. No gene is listed for this step.
  Alternative to steps 1-2: Acetate => Acetyl-CoA. ATP + Acetate + CoA <=> AMP + Diphosphate + Acetyl-CoA (R00235, EC 6.2.1.1). Catalysed by acetyl-CoA synthetase: MMINT_01600, MMINT_08380.
3. Acetyl-CoA => 5-Methyl-5,6,7,8-tetrahydromethanopterin. Acetyl-CoA + 5,6,7,8-Tetrahydromethanopterin <=> CoA + 5-Methyl-5,6,7,8-tetrahydromethanopterin + CO (R09096). Catalysed by acetyl-CoA decarbonylase/synthase, CODH/ACS complex subunit beta: MMINT_19140; acetyl-CoA decarbonylase/synthase, CODH/ACS complex subunit delta: MMINT_19130; acetyl-CoA decarbonylase/synthase, CODH/ACS complex subunit gamma: MMINT_19120.
4. 5-Methyl-5,6,7,8-tetrahydromethanopterin + Coenzyme M => 2-(Methylthio)ethanesulfonate. Reaction R04347. No gene is listed for this step.
5. 2-(Methylthio)ethanesulfonate + Coenzyme B => Methane + Coenzyme M 7-mercaptoheptanoylthreonine-phosphate heterodisulfide. Reaction R04541 (MMINT_15640, MMINT_15670, MMINT_15650), as in step 4 of reaction sequence 1.
6. Coenzyme M 7-mercaptoheptanoylthreonine-phosphate heterodisulfide => Coenzyme B + Coenzyme M. Reaction R11931 (MMINT_00350, MMINT_04810, MMINT_03230, MMINT_03240), as in step 5 of reaction sequence 1. Alternatively: Reaction R04540 (MMINT_01020), as in step 5 of reaction sequence 1. Alternatively: Reaction R11928 (MMINT_00350, MMINT_04810, MMINT_03230, MMINT_03240), as in step 5 of reaction sequence 1. Alternatively: Reaction R11943 (MMINT_00350, MMINT_04810, MMINT_03230, MMINT_03240, MMINT_04840, MMINT_04820, MMINT_04830), as in step 5 of reaction sequence 1. Alternatively: Reaction R11944 (MMINT_00350, MMINT_04810, MMINT_03230, MMINT_03240, MMINT_04820), as in step 5 of reaction sequence 1.

[Reaction sequence 8 (genes listed for only part of it)]
1. alpha-D-Glucose => alpha-D-Glucose 6-phosphate. Reaction R01786 or R02189 or R09085. No gene is listed for this step.
2. alpha-D-Glucose 6-phosphate <=> D-Fructose 6-phosphate (R13199, EC 5.3.1.9). Catalysed by glucose/mannose-6-phosphate isomerase: MMINT_07950.
3. D-Fructose 6-phosphate => D-Fructose 1,6-bisphosphate. Reaction R00756 or R05805. No gene is listed for this step.
4. D-Fructose 1,6-bisphosphate <=> Glycerone phosphate + D-Glyceraldehyde 3-phosphate. Reaction R01068 (MMINT_11890, MMINT_14400), as in step 5 of reaction sequence 6.
5. Glycerone phosphate <=> D-Glyceraldehyde 3-phosphate. Reaction R01015 (MMINT_11880), as in step 4 of reaction sequence 6.
6. D-Glyceraldehyde 3-phosphate <=> 3-Phospho-D-glyceroyl phosphate. Reaction R01061 (MMINT_02260), as in step 3 of reaction sequence 6. Alternatively: Reaction R01063 (MMINT_02260), as in step 3 of reaction sequence 6.
7. 3-Phospho-D-glyceroyl phosphate <=> 3-Phospho-D-glycerate. Reaction R01512 (pgk), as in step 2 of reaction sequence 6.
8. 3-Phospho-D-glycerate <=> 2-Phospho-D-glycerate. 2-Phospho-D-glycerate <=> 3-Phospho-D-glycerate (R01518, EC 5.4.2.12). Catalysed by 2,3-bisphosphoglycerate-independent phosphoglycerate mutase: MMINT_06130, MMINT_12550.
9. 2-Phospho-D-glycerate <=> Phosphoenolpyruvate. 2-Phospho-D-glycerate <=> Phosphoenolpyruvate + H2O (R00658, EC 4.2.1.11). Catalysed by enolase 1/2/3: MMINT_08060.
10. Phosphoenolpyruvate => Pyruvate. Reaction R00200. No gene is listed for this step.

[Reaction sequence 9 (genes listed for only part of it)]
1. CO2 <=> CO. CO + H2O + 2 Oxidized ferredoxin <=> CO2 + 2 Reduced ferredoxin + 2 H+ (R07157, EC 1.2.7.4). Catalysed by anaerobic carbon-monoxide dehydrogenase iron sulfur subunit: MMINT_02510.
2. From the substrate of step 1: CO2 => Formate. Reaction R00134 or R12754. No gene is listed for this step.
3. Formate + Tetrahydrofolate => 10-Formyltetrahydrofolate. Tetrahydrofolate + Formate + ATP <=> ADP + Orthophosphate + 10-Formyltetrahydrofolate (R00943, EC 6.3.4.3). Catalysed by formate--tetrahydrofolate ligase: MMINT_00330.
4. 10-Formyltetrahydrofolate => 5,10-Methenyltetrahydrofolate. 5,10-Methenyltetrahydrofolate + H2O <=> 10-Formyltetrahydrofolate + H+ (R01655, EC 3.5.4.9). Catalysed by methylenetetrahydrofolate dehydrogenase (NADP+) / methenyltetrahydrofolate cyclohydrolase: MMINT_16400.
5. 5,10-Methenyltetrahydrofolate => 5,10-Methylenetetrahydrofolate. 5,10-Methylenetetrahydrofolate + NADP+ <=> 5,10-Methenyltetrahydrofolate + NADPH (R01220, EC 1.5.1.5). Catalysed by methylenetetrahydrofolate dehydrogenase (NADP+) / methenyltetrahydrofolate cyclohydrolase: MMINT_16400.
6. 5,10-Methylenetetrahydrofolate => 5-Methyltetrahydrofolate. 5-Methyltetrahydrofolate + NAD+ <=> 5,10-Methylenetetrahydrofolate + NADH + H+ (R07168, EC 1.5.1.54). Catalysed by methylenetetrahydrofolate reductase (NADH): MMINT_00390.
7. CO + 5-Methyltetrahydrofolate => Tetrahydrofolate + Acetyl-CoA. 5-Methyltetrahydrofolate + Co(I) corrinoid protein + H+ <=> Methyl-Co(III) corrinoid protein + Tetrahydrofolate (R02289, EC 2.1.1.258). Catalysed by 5-methyltetrahydrofolate corrinoid/iron sulfur protein methyltransferase: MMINT_00400. Then: Acetyl-CoA + Co(I) corrinoid protein + H+ <=> CO + Methyl-Co(III) corrinoid protein + CoA (R08433). No gene is listed for this reaction. Alternatively: Tetrahydrofolate + Acetyl-CoA <=> 5-Methyltetrahydrofolate + CoA + CO (R10243, EC 2.1.1.258). Catalysed by acetyl-CoA decarbonylase/synthase, CODH/ACS complex subunit delta: MMINT_19130; acetyl-CoA decarbonylase/synthase, CODH/ACS complex subunit gamma: MMINT_19120; 5-methyltetrahydrofolate corrinoid/iron sulfur protein methyltransferase: MMINT_00400.

[Reaction sequence 10 (genes listed for only part of it)]
1. 3-Phospho-D-glycerate => 3-Phosphonooxypyruvate. 3-Phospho-D-glycerate + NAD+ <=> 3-Phosphonooxypyruvate + NADH + H+ (R01513, EC 1.1.1.95). Catalysed by D-3-phosphoglycerate dehydrogenase / 2-oxoglutarate reductase: MMINT_01880.
2. 3-Phosphonooxypyruvate => O-Phospho-L-serine. Reaction R04173. No gene is listed for this step.
3. O-Phospho-L-serine => L-Serine. O-Phospho-L-serine + H2O <=> L-Serine + Orthophosphate (R00582, EC 3.1.3.3). Catalysed by phosphoserine phosphatase: MMINT_01210.

[Further reactions]
  Fumarate <=> (S)-Malate. (S)-Malate <=> Fumarate + H2O (R01082, EC 4.2.1.2). Catalysed by fumarate hydratase subunit alpha: MMINT_19280; fumarate hydratase subunit beta: MMINT_19270.
  Acetoacetyl-CoA <=> Acetyl-CoA. 2 Acetyl-CoA <=> CoA + Acetoacetyl-CoA (R00238, EC 2.3.1.9). Catalysed by acetyl-CoA C-acetyltransferase: MMINT_15350, MMINT_19440.
  Acetyl-CoA <=> Pyruvate. 2 Reduced ferredoxin + Acetyl-CoA + CO2 + 2 H+ <=> 2 Oxidized ferredoxin + Pyruvate + CoA (R01196, EC 1.2.7.1, 1.2.7.11). Catalysed by pyruvate ferredoxin oxidoreductase alpha subunit: MMINT_03660, MMINT_12460; pyruvate ferredoxin oxidoreductase beta subunit: MMINT_03670; pyruvate ferredoxin oxidoreductase delta subunit: MMINT_03650; pyruvate ferredoxin oxidoreductase gamma subunit: MMINT_03640, MMINT_12440; 2-oxoglutarate/2-oxoacid ferredoxin oxidoreductase subunit alpha: MMINT_08420; 2-oxoglutarate/2-oxoacid ferredoxin oxidoreductase subunit beta: MMINT_08430.
  Pyruvate => Phosphoenolpyruvate. ATP + Pyruvate + H2O <=> AMP + Phosphoenolpyruvate + Orthophosphate (R00199, EC 2.7.9.2). Catalysed by pyruvate, water dikinase: MMINT_13110.
  Phosphoenolpyruvate => Oxaloacetate. Orthophosphate + Oxaloacetate <=> H2O + Phosphoenolpyruvate + CO2 (R00345, EC 4.1.1.31). Catalysed by phosphoenolpyruvate carboxylase: MMINT_00470.
  Succinyl-CoA <=> 2-Oxoglutarate. 2 Reduced ferredoxin + Succinyl-CoA + CO2 + 2 H+ <=> 2 Oxidized ferredoxin + 2-Oxoglutarate + CoA (R01197, EC 1.2.7.11, 1.2.7.3). Catalysed by 2-oxoglutarate/2-oxoacid ferredoxin oxidoreductase subunit alpha: MMINT_08420; 2-oxoglutarate/2-oxoacid ferredoxin oxidoreductase subunit beta: MMINT_08430; 2-oxoglutarate ferredoxin oxidoreductase subunit delta: MMINT_08410; 2-oxoglutarate ferredoxin oxidoreductase subunit gamma: MMINT_08440.
  D-Ribulose 1,5-bisphosphate => 2-Phosphoglycolate + 3-Phospho-D-glycerate. D-Ribulose 1,5-bisphosphate + Oxygen <=> 3-Phospho-D-glycerate + 2-Phosphoglycolate (R03140, EC 4.1.1.39). Catalysed by ribulose-bisphosphate carboxylase large chain: MMINT_17700.
  Hydrogen peroxide => Oxygen. 2 Hydrogen peroxide <=> Oxygen + 2 H2O (R00009, EC 1.11.1.6). Catalysed by catalase: MMINT_12690, MMINT_12710.
  Glycine => L-Serine. 5,10-Methylenetetrahydrofolate + Glycine + H2O <=> Tetrahydrofolate + L-Serine (R00945, EC 2.1.2.1). Catalysed by glycine hydroxymethyltransferase: glyA (MMINT_07960).
  Glycine => Ammonia. Glycine + Tetrahydrofolate + NAD+ <=> 5,10-Methylenetetrahydrofolate + Ammonia + CO2 + NADH + H+ (R01221, EC 1.4.1.27). Catalysed by glycine cleavage system H protein: MMINT_06100.
  (S)-Malate <=> Pyruvate. (S)-Malate + NAD+ <=> Pyruvate + CO2 + NADH + H+ (R00214, EC 1.1.1.38). Catalysed by malate dehydrogenase (oxaloacetate-decarboxylating): MMINT_19680.
  CO2 <=> Formylmethanofuran. Formylmethanofuran + 2 Oxidized ferredoxin + H2O <=> Methanofuran + 2 Reduced ferredoxin + CO2 + 2 H+ (R03015, EC 1.2.7.12). Catalysed by formylmethanofuran dehydrogenase subunit E: MMINT_12350.
  Fumarate <=> Succinate. Fumarate + Coenzyme M + Coenzyme B <=> Succinate + Coenzyme M 7-mercaptoheptanoylthreonine-phosphate heterodisulfide (R10660, EC 1.3.4.1). Catalysed by fumarate reductase (CoM/CoB) subunit B: MMINT_04140.
  Methanol => 2-(Methylthio)ethanesulfonate. Methanol + Coenzyme M <=> 2-(Methylthio)ethanesulfonate + H2O (R09098, EC 2.1.1.246, 2.1.1.90). Catalysed by methanol---5-hydroxybenzimidazolylcobamide Co-methyltransferase: MMINT_02820, MMINT_03160, MMINT_05920; [methyl-Co(III) methanol/glycine betaine-specific corrinoid protein]:coenzyme M methyltransferase: MMINT_07210, MMINT_13560, MMINT_15760; methanol corrinoid protein: MMINT_02810, MMINT_03150, MMINT_05930.
  CO => Acetyl-CoA. Acetyl-CoA + Tetrahydrosarcinapterin <=> CoA + 5-Methyl-H4SPT + CO (R10219). Catalysed by acetyl-CoA decarbonylase/synthase, CODH/ACS complex subunit beta: MMINT_19140; acetyl-CoA decarbonylase/synthase, CODH/ACS complex subunit delta: MMINT_19130; acetyl-CoA decarbonylase/synthase, CODH/ACS complex subunit gamma: MMINT_19120.
  D-Ribose 5-phosphate <=> 5-Phospho-alpha-D-ribose 1-diphosphate. ATP + D-Ribose 5-phosphate <=> AMP + 5-Phospho-alpha-D-ribose 1-diphosphate (R01049, EC 2.7.6.1). Catalysed by ribose-phosphate pyrophosphokinase: MMINT_18540.
  alpha-D-Glucose 6-phosphate <=> beta-D-Fructose 6-phosphate (R02740, EC 5.3.1.9). Catalysed by glucose/mannose-6-phosphate isomerase: MMINT_07950.
  Formylmethanofuran => Formate. Formylmethanofuran + H2O <=> Formate + Methanofuran (R08060, EC 1.2.7.12). Catalysed by formylmethanofuran dehydrogenase subunit E: MMINT_12350.

Name of this pathway: Carbon metabolism - Candidatus Methanomassiliicoccus intestinalis Issoire-Mx1
KEGG pathway mer01200
Class: Pathway map

[Modules complete in this genome]
  Cysteine biosynthesis, serine => cysteine (M00021)
  Methanogenesis, methanol => methane (M00356)
  Citrate cycle, first carbon oxidation, oxaloacetate => 2-oxoglutarate (M00010)
  PRPP biosynthesis, ribose-5P => PRPP (M00005)
  Pentose phosphate pathway, non-oxidative phase, fructose-6P => ribose-5P (M00007)
  Methanogenesis, methylamine/dimethylamine/trimethylamine => methane (M00563)
  Pentose phosphate pathway, archaea, fructose-6P => ribose-5P (M00580)
  Pyruvate oxidation, pyruvate => acetyl-CoA (M00307)
